Methionine Metabolism in an organism or community that the file does not name
Subsystem of SRR9206312.asm1 (Gibbons-Lab/2021_microbiome_course_data), a genome-scale metabolic model of an organism or community that the file does not name. It holds 27 reactions and 19 genes.
The model file names no subsystems; reactions are grouped by the subsystem or pathway that their identifiers have in BiGG, VMH, KEGG or MetaCyc, so a group may be only a fragment of its pathway.

1. Acireductone dioxygenase (ARD_1), EC 1.13.11.54
   1,2-Dihydroxy-5-(methylthio)pent-1-en-3-one + O2 → 4-Methylthio-2-oxobutanoate + Formate + H+  (cytosol)

2. Methionine transaminase (ARAT), EC 2.6.1.5, 2.6.1.57
   4-Methylthio-2-oxobutanoate + L-Glutamate ⇌ 2-Oxoglutarate + H+ + L-Methionine  (cytosol)
   Genes: k141_50_11 or k141_55_21

3. Methionine adenosyltransferase (METAT), EC 2.5.1.6
   ATP + H2O + L-Methionine → S-Adenosyl-L-methionine + Phosphate + Diphosphate  (cytosol)
   Genes: k141_70_39

4. Cytosine 5 methyltransferase (CYTOM), EC 2.1.1.37
   S-Adenosyl-L-methionine + Cytosine ⇌ 5-Methylcytosine + S-Adenosyl-L-homocysteine + H+  (cytosol)

5. S-adenosylhomocysteine nucleosidase (AHCYSNS), EC 3.2.2.9
   S-Adenosyl-L-homocysteine + H2O → Adenine + S-Ribosyl-L-homocysteine  (cytosol)
   Genes: k141_43_11

6. Adenosylhomocysteinase (AHCi), EC 3.3.1.1
   S-Adenosyl-L-homocysteine + H2O ⇌ Adenosine + L-Homocysteine  (cytosol)
   Genes: k141_137_38

7. Cystathionine beta synthase (CYSTS), EC 4.2.1.22
   L-Homocysteine + L-Serine → L-Cystathionine + H2O  (cytosol)
   Genes: k141_16_7 or k141_27_11

8. Cystathionine g lyase (CYSTGL), EC 4.4.1.1
   L-Cystathionine + H2O → 2-Oxobutanoate + L-Cysteine + Ammonium  (cytosol)
   Genes: k141_130_29 or k141_72_22

9. Metb1 (rev) (METB1), EC 2.5.1.48
   O Acetyl L homoserine + L-Cysteine ⇌ Acetate + L-Cystathionine + H+  (cytosol)
   Genes: k141_72_22

10. HCYSS2
   Acetate + H+ + L-Homocysteine + Sulfite + Oxidized thioredoxin → O Acetyl L homoserine + Reduced thioredoxin + Thiosulfate  (cytosol)
   Genes: k141_72_22

11. O acetylhomoserine  thiol  lyase (AHSERL), EC 2.5.1.49
   O Acetyl L homoserine + Methanethiol → Acetate + H+ + L-Methionine  (cytosol)
   Genes: k141_72_22 or (k141_130_29 and k141_27_11)

12. Methionine g lyase (METGL), EC 4.4.1.11
   H2O + L-Methionine → 2-Oxobutanoate + Methanethiol + Ammonium  (cytosol)
   Genes: k141_72_22

13. Methionine oxidation (spontaneous) (METOX1s)
   Hydrogen peroxide + L-Methionine → H2O + L-Methionine Sulfoxide  (cytosol)
   Genes: none (spontaneous)

14. L-methionine-S-oxide reductase (METSOXR1), EC 1.8.4.13, 1.8.4.14
   L-Methionine Sulfoxide + Reduced thioredoxin → H2O + L-Methionine + Oxidized thioredoxin  (cytosol)
   Genes: k141_72_130 or k141_77_50 or (k141_113_45 and k141_27_53) or (k141_113_45 and k141_77_50) or (k141_27_53 and k141_72_130) or (k141_72_130 and k141_77_50)

15. Methionine oxidation 2 (spontaneous) (METOX2s)
   Hydrogen peroxide + L-Methionine → H2O + L-methionine-R-sulfoxide  (cytosol)
   Genes: none (spontaneous)

16. L-methionine-R-sulfoxide reductase (METSOXR2), EC 1.8.4.14
   L-methionine-R-sulfoxide + Reduced thioredoxin → H2O + L-Methionine + Oxidized thioredoxin  (cytosol)
   Genes: k141_72_130 or k141_77_50 or (k141_113_45 and k141_27_53) or (k141_113_45 and k141_77_50) or (k141_27_53 and k141_72_130) or (k141_72_130 and k141_77_50)

17. MS_1
   L-Homocysteine + 5 Methyltetrahydropteroyltri L glutamate C25H36N8O12 ⇌ Tetrahydropteroyltri L glutamate C24H34N8O12 + L-Methionine  (cytosol)
   Genes: k141_127_70

18. O acetylhomoserine  thiol  lyase (AHSERL2), EC 2.5.1.49
   O Acetyl L homoserine + Hydrogen sulfide → Acetate + H+ + L-Homocysteine  (cytosol)
   Genes: k141_130_29 or k141_72_22

19. Homocysteine S-methyltransferase (HCYSMT), EC 2.1.1.10
   S-Adenosyl-L-methionine + L-Homocysteine → S-Adenosyl-L-homocysteine + H+ + L-Methionine  (cytosol)
   Genes: k141_119_96 or k141_43_17

20. Methionine synthase (METS), EC 2.1.1.13
   5-Methyltetrahydrofolate + L-Homocysteine → H+ + L-Methionine + 5,6,7,8-Tetrahydrofolate  (cytosol)
   Genes: k141_119_96

21. O succinylhomoserine lyase  H2S (SHSL2), EC 2.5.1.-, 2.5.1.48
   Hydrogen sulfide + O-Succinyl-L-homoserine ⇌ L-Homocysteine + Succinate + H+  (cytosol)
   Genes: k141_130_29 or k141_72_22

22. O-succinylhomoserine lyase (H2S) (SHSL2r), EC 2.5.1.-, 2.5.1.48
   Hydrogen sulfide + O-Succinyl-L-homoserine ⇌ H+ + L-Homocysteine + Succinate  (cytosol)
   Genes: k141_72_22

23. Cystathionine b-lyase (CYSTL), EC 4.4.1.8
   L-Cystathionine + H2O → L-Homocysteine + Ammonium + Pyruvate  (cytosol)
   Genes: k141_125_6 or k141_46_43 or k141_72_22

24. O-succinylhomoserine lyase (L-cysteine) (SHSL1), EC 2.5.1.48
   L-Cysteine + O-Succinyl-L-homoserine → L-Cystathionine + H+ + Succinate  (cytosol)
   Genes: k141_130_29 or k141_72_22

25. Homoserine O trans acetylase (HSERTA), EC 2.3.1.31
   Acetyl-CoA + L-Homoserine → O Acetyl L homoserine + CoA  (cytosol)
   Genes: k141_50_13 or k141_72_22

26. Homoserine O-succinyltransferase (HSST), EC 2.3.1.46
   L-Homoserine + Succinyl-CoA → CoA + O-Succinyl-L-homoserine  (cytosol)
   Genes: k141_50_13

27. O succinylhomoserine lyase  elimination   reversible (SHSL4r), EC 2.5.1.48, 4.2.99.9
   H2O + O-Succinyl-L-homoserine → 2-Oxobutanoate + H+ + Ammonium + Succinate  (cytosol)
   Genes: k141_130_29 or k141_72_22